Pentose phosphate pathway in Staphylococcus aureus subsp aureus NCTC 8325
Subsystem of AGORA2 Staphylococcus aureus subsp aureus NCTC 8325, a genome-scale metabolic model of Staphylococcus aureus subsp aureus NCTC 8325, version 2.01. It holds 20 reactions and 19 genes.

1. Deoxyribokinase, EC 2.7.1.15
   ATP + 2-deoxy-D-ribose -> 2-deoxy-D-ribose 5-phosphate(2-) + ADP + H+  (cytosol)
   Genes: SAOUHSC_00239

2. 2-Deoxy-D-ribose-5-phosphate acetaldehyde-lyase, EC 4.1.2.4
   2-deoxy-D-ribose 5-phosphate(2-) <-> Acetaldehyde + Glyceraldehyde 3-phosphate  (cytosol)
   Genes: SAOUHSC_02379 or SAOUHSC_00100

3. Transaldolase, EC 2.2.1.2
   Glyceraldehyde 3-phosphate + Sedoheptulose 7-phosphate <-> D-Erythrose 4-phosphate + D-Fructose 6-phosphate  (cytosol)
   Genes: 93061.5.1730_41.peg

4. Sedoheptulose 1,7-bisphosphate D-glyceraldehyde-3-phosphate-lyase, EC 4.1.2.13
   Sedoheptulose 1,7-bisphosphate <-> Dihydroxyacetone phosphate + D-Erythrose 4-phosphate  (cytosol)
   Genes: SAOUHSC_02366 or SAOUHSC_02926

5. Transketolase, EC 2.2.1.1
   D-Erythrose 4-phosphate + D-xylulose 5-phosphate(2-) <-> D-Fructose 6-phosphate + Glyceraldehyde 3-phosphate  (cytosol)
   Genes: 93061.5.1221_42.peg

6. Transketolase, EC 2.2.1.1
   alpha-D-Ribose 5-phosphate + D-xylulose 5-phosphate(2-) <-> Glyceraldehyde 3-phosphate + Sedoheptulose 7-phosphate  (cytosol)
   Genes: 93061.5.1221_42.peg

7. ATPSedoheptulose 7-phosphate 1-phosphotransferase, EC 2.7.1.11
   ATP + Sedoheptulose 7-phosphate -> ADP + H+ + Sedoheptulose 1,7-bisphosphate  (cytosol)
   Genes: SAOUHSC_01807

8. 2-Deoxy-D-Ribose 1-Phosphate 1, 5-Phosphomutase Ec:5.4.2.7
   2-Deoxy-D-ribose 1-phosphate <-> 2-deoxy-D-ribose 5-phosphate(2-)  (cytosol)
   Genes: SAOUHSC_00101

9. glucose 6-phosphate dehydrogenase
   D-Glucose 6-phosphate + NADP+ -> 6-phospho-D-glucono-1,5-lactone + H+ + NADPH  (cytosol)
   Genes: SAOUHSC_01599

10. 6-Phosphogluconolactonase, EC 3.1.1.31
   6-phospho-D-glucono-1,5-lactone + H2O -> 6-Phospho-D-gluconate + H+  (cytosol)
   Genes: 93061.5.1944_32.peg

11. Phosphogluconate Dehydrogenase, EC 1.1.1.351, 1.1.1.44
   6-Phospho-D-gluconate + NADP+ -> CO2 + NADPH + D-ribulose 5-phosphate(2-)  (cytosol)
   Genes: 93061.5.1461_18.peg

12. Ribulose 5-Phosphate 3-Epimerase, EC 5.1.3.1
   D-ribulose 5-phosphate(2-) <-> D-xylulose 5-phosphate(2-)  (cytosol)
   Genes: SAOUHSC_01189

13. Ribose-5-Phosphate Isomerase, EC 5.3.1.6
   alpha-D-Ribose 5-phosphate <-> D-ribulose 5-phosphate(2-)  (cytosol)
   Genes: SAOUHSC_02612

14. gluconokinase, EC 2.7.1.12
   ATP + D-gluconate -> 6-Phospho-D-gluconate + ADP + H+  (cytosol)
   Genes: SAOUHSC_02808

15. Phosphopentomutase, EC 5.4.2.-, 5.4.2.2, 5.4.2.7
   alpha-D-Ribose 1-phosphate <-> alpha-D-Ribose 5-phosphate  (cytosol)
   Genes: SAOUHSC_00101

16. Phosphoribosylpyrophosphate Synthetase, EC 2.7.6.1
   ATP + alpha-D-Ribose 5-phosphate <-> AMP + H+ + 5-Phospho-alpha-D-ribose 1-diphosphate  (cytosol)
   Genes: SAOUHSC_00472

17. Ribokinase, EC 2.7.1.15
   ATP + D-ribose -> ADP + H+ + alpha-D-Ribose 5-phosphate  (cytosol)
   Genes: SAOUHSC_00239

18. D-Ribulokinase, EC 2.7.1.47
   ATP + D-ribulose -> ADP + H+ + D-ribulose 5-phosphate(2-)  (cytosol)
   Genes: SAOUHSC_00534

19. L-ribulokinase (L-ribulose), EC 2.7.1.16
   ATP + L-Ribulose -> ADP + H+ + L-Ribulose 5-phosphate  (cytosol)
   Genes: SAOUHSC_00534

20. Xylitol Dehydrogenase (D-Xyulose-Forming), EC 1.1.1.9
   NAD+ + xylitol <-> H+ + NADH + D-xylulose  (cytosol)
   Genes: SAOUHSC_00221 or SAOUHSC_00226